# Caprolactam degradation - Betaproteobacteria bacterium UKL13-2
KEGG pathway beb00930
Organism: Betaproteobacteria bacterium UKL13-2 (Prokaryotes > Bacteria > Betaproteobacteria > unclassified Betaproteobacteria)
The steps and any description are KEGG's general ones. This genome's genes are matched to them by orthology.
Class: Metabolism > Xenobiotics biodegradation and metabolism

## Reactions
epsilon-Caprolactone => 6-Hydroxyhexanoic acid. epsilon-Caprolactone + H2O <=> 6-Hydroxyhexanoic acid (R03751, EC 3.1.1.17). Catalysed by gluconolactonase: AEM42_02525.
5-Carboxy-2-pentenoyl-CoA => (3S)-3-Hydroxyadipyl-CoA. 5-Carboxy-2-pentenoyl-CoA + H2O <=> (3S)-3-Hydroxyadipyl-CoA (R06942, EC 4.2.1.17). Catalysed by 3-hydroxyacyl-CoA dehydrogenase / enoyl-CoA hydratase / 3-hydroxybutyryl-CoA epimerase: AEM42_14450.
(3S)-3-Hydroxyadipyl-CoA => 3-Oxoadipyl-CoA. (3S)-3-Hydroxyadipyl-CoA + NAD+ <=> 3-Oxoadipyl-CoA + NADH + H+ (R06941, EC 1.1.1.35). Catalysed by 3-hydroxyacyl-CoA dehydrogenase / enoyl-CoA hydratase / 3-hydroxybutyryl-CoA epimerase: AEM42_14450.

## Compounds on the reference map, across all species
Cyclohexanone; Cyclohexylamine; Cyclohexanol; 2-Hydroxycyclohexan-1-one; N-(6-Aminohexanoyl)-6-aminohexanoate; epsilon-Caprolactone; 3-Oxoadipyl-CoA; 6-Aminohexanoate; Cyclohexylsulfamate; 6-Hydroxyhexan-6-olide; trans-1,2-Cyclohexanediol; 1,8-Diazacyclotetradecane-2,9-dione; Adipate semialdehyde; 6-Hydroxyhexanoic acid; Adipate; Cyclohexane-1,2-dione; epsilon-Caprolactam; Cyclohexane; N-Cyclohexylformamide; Cyclohexyl isocyanide; cis-1,2-Cyclohexanediol; Adipyl-CoA; 5-Carboxy-2-pentenoyl-CoA; (3S)-3-Hydroxyadipyl-CoA; [N-(6-Aminohexanoyl)]n; 6-Aminohexanoate cyclic oligomer

## Related pathways
Benzoate degradation
